Cardiolipin Biosynthesis CL(18:0/22:5(7Z,10Z,13Z,16Z,19Z)/14:0/18:1(9Z)) (SMP0651351)

Organism: Rattus norvegicus
Category: Metabolite Pathway / Metabolic
Propagated by homology from SMP0213471

Description:
Cardiolipin (CL) is an important component of the inner mitochondrial membrane where it constitutes about 20% of the total lipid composition. It is essential for the optimal function of numerous enzymes that are involved in mitochondrial energy metabolism (Wikipedia). Cardiolipin biosynthesis occurs mainly in the mitochondria, but there also exists an alternative synthesis route for CDP-diacylglycerol that takes place in the endoplasmic reticulum. This second route may supplement this pathway. All membrane-localized enzymes are coloured dark green in the image. First, dihydroxyacetone phosphate (or glycerone phosphate) from glycolysis is used by the cytosolic enzyme glycerol-3-phosphate dehydrogenase [NAD(+)] to synthesize sn-glycerol 3-phosphate. Second, the mitochondrial outer membrane enzyme glycerol-3-phosphate acyltransferase esterifies an acyl-group to the sn-1 position of sn-glycerol 3-phosphate to form 1-acyl-sn-glycerol 3-phosphate (lysophosphatidic acid or LPA). Third, the enzyme 1-acyl-sn-glycerol-3-phosphate acyltransferase converts LPA into phosphatidic acid (PA or 1,2-diacyl-sn-glycerol 3-phosphate) by esterifying an acyl-group to the sn-2 position of the glycerol backbone. PA is then transferred to the inner mitochondrial membrane to continue cardiolipin synthesis. Fourth, magnesium-dependent phosphatidate cytidylyltransferase catalyzes the conversion of PA into CDP-diacylglycerol. Fifth, CDP-diacylglycerol--glycerol-3-phosphate 3-phosphatidyltransferase synthesizes phosphatidylglycerophosphate (PGP). Sixth, phosphatidylglycerophosphatase and protein-tyrosine phosphatase dephosphorylates PGP to form phosphatidylglycerol (PG). Last, cardiolipin synthase catalyzes the synthesis of cardiolipin by transferring a phosphatidyl group from a second CDP-diacylglycerol to PG. It requires a divalent metal cation cofactor.

References:
PMID 15057822, PMID 22673903, PMID 15489334, PMID 15632090